A KEGG organism pathway
Organism: Psychrobacter sp. SC65A.3 (Prokaryotes > Bacteria > other Gammaproteobacteria > Psychrobacter)
Genes are placed on KEGG's reference pathway by orthology. The organism may not use every step.
Only part of this genome's gene assignments is listed here.

## Reactions
- Itaconate <=> Itaconyl-CoA. ATP + Itaconate + CoA <=> ADP + Orthophosphate + Itaconyl-CoA (R02404, EC 6.2.1.5). Catalysed by succinyl-CoA synthetase alpha subunit: sucD (SC65A3_02442); succinyl-CoA synthetase beta subunit: sucC (SC65A3_02443).

The pathway described above: C5-Branched dibasic acid metabolism - Psychrobacter sp. SC65A.3
KEGG pathway psye00660
Class: Metabolism > Carbohydrate metabolism
